Chlorocyclohexane and chlorobenzene degradation in an organism or community that the file does not name
Subsystem of Draft_meliloti_refined_model (diCenzo-GC/Tn-Core), a genome-scale metabolic model of an organism or community that the file does not name. It holds 4 reactions and 3 genes.
The model file names no subsystems; reactions are grouped by the subsystem or pathway that their identifiers have in BiGG, VMH, KEGG or MetaCyc, so a group may be only a fragment of its pathway.

- cis-2-Chlorodienelactone <=> trans-2-Chlorodienelactone in the cytosol. cis 2 Chloro 4 carboxymethylenebut 2 en 1 4 olide cis trans isomerase (EC 5.2.1.10), encoded by smc03206. PROTEIN_ASSOCIATION:smc03206
- H+ + NADH + O2 + Chlorobenzene <=> NAD + 3-Chloro-cis-1,2-dihydroxycyclohexa-3,5-diene in the cytosol. rxn04671 (EC 1.14.12.-), encoded by sma5036 or sma0751. PROTEIN_ASSOCIATION:(sma5036 or sma0751)
- H+ + NADH + O2 + Trichlorobenzene A <=> NAD + 3,4,6-Trichloro-cis-1,2-dihydroxycyclohexa-3,5-diene in the cytosol. rxn04646 (EC 1.14.12.-), encoded by sma5036 or sma0751. PROTEIN_ASSOCIATION:(sma5036 or sma0751)
- H+ + NADH + O2 + p-Dichlorobenzene <=> NAD + 3,6-Dichloro-cis-1,2-dihydroxycyclohexa-3,5-diene in the cytosol. rxn03729 (EC 1.14.12.-), encoded by sma5036 or sma0751. PROTEIN_ASSOCIATION:(sma5036 or sma0751)